Citrate cycle (TCA cycle) - Halomonas sp. A3H3
KEGG pathway haah00020
Organism: Halomonas sp. A3H3 (Prokaryotes > Bacteria > other Gammaproteobacteria > Halomonas)
The steps and any description are KEGG's general ones. This genome's genes are matched to them by orthology.
Only part of this genome's gene assignments is listed here.
Class: Metabolism > Carbohydrate metabolism

The citrate cycle (TCA cycle, Krebs cycle) is an important aerobic pathway for the final steps of the oxidation of carbohydrates and fatty acids. The cycle starts with acetyl-CoA, the activated form of acetate, derived from glycolysis and pyruvate oxidation for carbohydrates and from beta oxidation of fatty acids. The two-carbon acetyl group in acetyl-CoA is transferred to the four-carbon compound of oxaloacetate to form the six-carbon compound of citrate. In a series of reactions two carbons in citrate are oxidized to CO2 and the reaction pathway supplies NADH for use in the oxidative phosphorylation and other metabolic processes. The pathway also supplies important precursor metabolites including 2-oxoglutarate. At the end of the cycle the remaining four-carbon part is transformed back to oxaloacetate. According to the genome sequence data, many organisms seem to lack genes for the full cycle, but contain genes for specific segments.

## Citrate cycle (TCA cycle, Krebs cycle) (module M00009, complete in this genome)
1. Acetyl-CoA + Oxaloacetate <=> Citrate. Citrate + CoA <=> Acetyl-CoA + H2O + Oxaloacetate (R00351, EC 2.3.3.1, 2.3.3.5). Catalysed by citrate synthase: gltA (HALA3H3_30115); 2-methylcitrate synthase: prpC (HALA3H3_790091).
2. Citrate <=> Isocitrate. Citrate <=> cis-Aconitate + H2O (R01325, EC 4.2.1.3). Catalysed by aconitate hydratase 2 / 2-methylisocitrate dehydratase: acnB (HALA3H3_830150); aconitate hydratase A / 2-methylisocitrate dehydratase: acnA (HALA3H3_560032). Then: Isocitrate <=> cis-Aconitate + H2O (R01900, EC 4.2.1.3). Catalysed by aconitate hydratase 2 / 2-methylisocitrate dehydratase: acnB; aconitate hydratase A / 2-methylisocitrate dehydratase: acnA. Alternatively: Citrate <=> Isocitrate (R01324, EC 4.2.1.3). Catalysed by aconitate hydratase 2 / 2-methylisocitrate dehydratase: acnB; aconitate hydratase A / 2-methylisocitrate dehydratase: acnA.
3. Isocitrate => 2-Oxoglutarate. Isocitrate + NADP+ <=> Oxalosuccinate + NADPH + H+ (R01899, EC 1.1.1.42). Catalysed by isocitrate dehydrogenase: icd (HALA3H3_30058). Then: Oxalosuccinate <=> 2-Oxoglutarate + CO2 (R00268, EC 1.1.1.42). Catalysed by isocitrate dehydrogenase: icd. Alternatively: Isocitrate + NADP+ <=> 2-Oxoglutarate + CO2 + NADPH + H+ (R00267, EC 1.1.1.42). Catalysed by isocitrate dehydrogenase: icd. Alternatively: Isocitrate + NAD+ <=> 2-Oxoglutarate + CO2 + NADH + H+ (R00709, EC 1.1.1.41). Catalysed by isocitrate dehydrogenase (NAD+): leuB (HALA3H3_660046).
4. 2-Oxoglutarate + Enzyme N6-(lipoyl)lysine => [Dihydrolipoyllysine-residue succinyltransferase] S-succinyldihydrolipoyllysine. 2-Oxoglutarate + Thiamin diphosphate <=> 3-Carboxy-1-hydroxypropyl-ThPP + CO2 (R00621, EC 1.2.4.2). Catalysed by 2-oxoglutarate dehydrogenase E1 component: sucA (HALA3H3_30109). Then: 3-Carboxy-1-hydroxypropyl-ThPP + Enzyme N6-(lipoyl)lysine <=> [Dihydrolipoyllysine-residue succinyltransferase] S-succinyldihydrolipoyllysine + Thiamin diphosphate (R03316, EC 1.2.4.2). Catalysed by 2-oxoglutarate dehydrogenase E1 component: sucA. Alternatively: 2-Oxoglutarate + Enzyme N6-(lipoyl)lysine <=> [Dihydrolipoyllysine-residue succinyltransferase] S-succinyldihydrolipoyllysine + CO2 (R01700, EC 1.2.4.2). Catalysed by 2-oxoglutarate dehydrogenase E1 component: sucA.
5. [Dihydrolipoyllysine-residue succinyltransferase] S-succinyldihydrolipoyllysine <=> Succinyl-CoA + Enzyme N6-(dihydrolipoyl)lysine. Succinyl-CoA + Enzyme N6-(dihydrolipoyl)lysine <=> CoA + [Dihydrolipoyllysine-residue succinyltransferase] S-succinyldihydrolipoyllysine (R02570, EC 2.3.1.61). Catalysed by 2-oxoglutarate dehydrogenase E2 component (dihydrolipoamide succinyltransferase): HALA3H3_30108.
6. Enzyme N6-(dihydrolipoyl)lysine <=> Enzyme N6-(lipoyl)lysine. Enzyme N6-(dihydrolipoyl)lysine + NAD+ <=> Enzyme N6-(lipoyl)lysine + NADH + H+ (R07618, EC 1.8.1.4). Catalysed by dihydrolipoyl dehydrogenase: lpdG (HALA3H3_30107), HALA3H3_880012.
7. Succinyl-CoA <=> Succinate. ATP + Succinate + CoA <=> ADP + Orthophosphate + Succinyl-CoA (R00405, EC 6.2.1.5). Catalysed by succinyl-CoA synthetase alpha subunit: sucD (HALA3H3_30105); succinyl-CoA synthetase beta subunit: sucC (HALA3H3_30106).
8. Succinate <=> Fumarate. Quinone + Succinate <=> Hydroquinone + Fumarate (R02164, EC 1.3.5.1). Catalysed by succinate dehydrogenase flavoprotein subunit: sdhA (HALA3H3_30111); succinate dehydrogenase iron-sulfur subunit: sdhB (HALA3H3_30110); succinate dehydrogenase cytochrome b subunit: sdhC (HALA3H3_30113); succinate dehydrogenase membrane anchor subunit: HALA3H3_30112; succinate dehydrogenase flavoprotein subunit: frdA (HALA3H3_490056); succinate dehydrogenase iron-sulfur subunit: frdB (HALA3H3_490057); succinate dehydrogenase subunit C: frdC (HALA3H3_490058); succinate dehydrogenase subunit D: frdD (HALA3H3_490059).
9. Fumarate <=> (S)-Malate. (S)-Malate <=> Fumarate + H2O (R01082, EC 4.2.1.2). Catalysed by fumarate hydratase, class II: fumC (HALA3H3_830119).
10. (S)-Malate <=> Oxaloacetate. (S)-Malate + NAD+ <=> Oxaloacetate + NADH + H+ (R00342, EC 1.1.1.37). Catalysed by malate dehydrogenase: mdh (HALA3H3_1000024).

## Pyruvate oxidation, pyruvate => acetyl-CoA (module M00307, complete in this genome)
1. Pyruvate + Thiamin diphosphate => 2-(alpha-Hydroxyethyl)thiamine diphosphate. Pyruvate + Thiamin diphosphate <=> 2-(alpha-Hydroxyethyl)thiamine diphosphate + CO2 (R00014, EC 1.2.4.1). Catalysed by pyruvate dehydrogenase E1 component: aceE (HALA3H3_590084).
2. 2-(alpha-Hydroxyethyl)thiamine diphosphate + Enzyme N6-(lipoyl)lysine <=> [Dihydrolipoyllysine-residue acetyltransferase] S-acetyldihydrolipoyllysine + Thiamin diphosphate (R03270, EC 1.2.4.1). Catalysed by pyruvate dehydrogenase E1 component: aceE.
3. [Dihydrolipoyllysine-residue acetyltransferase] S-acetyldihydrolipoyllysine <=> Acetyl-CoA + Enzyme N6-(dihydrolipoyl)lysine. Acetyl-CoA + Enzyme N6-(dihydrolipoyl)lysine <=> CoA + [Dihydrolipoyllysine-residue acetyltransferase] S-acetyldihydrolipoyllysine (R02569, EC 2.3.1.12). Catalysed by pyruvate dehydrogenase E2 component (dihydrolipoyllysine-residue acetyltransferase): HALA3H3_590085.
  Alternative to steps 1-3: Pyruvate => Acetyl-CoA. Pyruvate + CoA + NAD+ <=> Acetyl-CoA + CO2 + NADH + H+ (R00209, EC 1.2.1.104). Catalysed by pyruvate dehydrogenase E1 component: aceE; dihydrolipoyl dehydrogenase: lpdG, HALA3H3_880012; pyruvate dehydrogenase E2 component (dihydrolipoyllysine-residue acetyltransferase): HALA3H3_590085.
4. Enzyme N6-(dihydrolipoyl)lysine <=> Enzyme N6-(lipoyl)lysine. Reaction R07618 (lpdG, HALA3H3_880012), as in step 6 of module M00009.

## Further reactions
  Oxaloacetate => Phosphoenolpyruvate. ATP + Oxaloacetate <=> ADP + Phosphoenolpyruvate + CO2 (R00341, EC 4.1.1.49). Catalysed by phosphoenolpyruvate carboxykinase (ATP): pckA (HALA3H3_1000050).

## Modules complete in this genome
  Citrate cycle, first carbon oxidation, oxaloacetate => 2-oxoglutarate (M00010)
  Citrate cycle, second carbon oxidation, 2-oxoglutarate => oxaloacetate (M00011)
  Citrate cycle (TCA cycle, Krebs cycle) (M00009)
  Pyruvate oxidation, pyruvate => acetyl-CoA (M00307)
  Methylcitrate cycle (M00982)
